Arachidonic acid metabolism in Mycobacterium tuberculosis H37Rv
Subsystem of Path2Models BMID000000142653, a genome-scale metabolic model of Mycobacterium tuberculosis H37Rv. It holds 1 reaction and 2 genes.
The model assigns no subsystems; reactions are grouped by the KEGG pathway of their KEGG reaction, so a group may be only a fragment of its pathway. Arrows are two-way because the pipeline did not curate directions.

1. (5-Glutamyl)-peptide:amino-acid 5-glutamyltransferase, EC 2.3.2.2
   H(+) + an L-amino acid + leukotriene C4 <=> 5-L-glutamyl amino acid + leukotriene D4  (intracellular)
   Genes: RVBD_0773c or RVBD_2394

Genes: RVBD_0773c, RVBD_2394